Vitamin b6 metabolism in Saccharomyces cerevisiae S288C
Subsystem of Model Exported from COBRA Toolbox (hongzhonglu/yeast_GEM_multi_omics_analysis), a genome-scale metabolic model of Saccharomyces cerevisiae S288C. It holds 10 reactions and 5 genes.

- 4-(phosphonooxy)-L-threonine + H2O => 4-hydroxy-L-threonine + phosphate in the cytoplasm. 4-hydroxy-L-threonine synthase, encoded by THR4.
- oxygen + pyridoxine => hydrogen peroxide + pyridoxal in the cytoplasm. pyridoxine oxidase, encoded by PDX3.
- ammonium + 2 H2O + 0.5 oxygen + pyridoxal => 2 hydrogen peroxide + pyridoxamine in the cytoplasm. pyridoxal oxidase, encoded by PDX3.
- ATP + pyridoxamine => ADP + H+ + pyridoxamine 5'-phosphate in the cytoplasm. pyridoxamine kinase, encoded by BUD17.
- H2O + oxygen + pyridoxamine 5'-phosphate => ammonium + hydrogen peroxide + pyridoxal 5'-phosphate in the cytoplasm. pyridoxamine 5'-phosphate oxidase, encoded by PDX3.
- H2O + pyridoxamine 5'-phosphate => phosphate + pyridoxamine in the cytoplasm. pyridoxamine phosphatase, no gene assigned.
- ATP + pyridoxal => ADP + H+ + pyridoxal 5'-phosphate in the cytoplasm. pyridoxal kinase, encoded by BUD17.
- NADP(+) + pyridoxine <=> H+ + NADPH + pyridoxal in the cytoplasm. Pyridoxine:NADP+ 4-oxidoreductase, encoded by YPR127W. added after new annotation (PR #142)
- ATP + pyridoxine => ADP + H+ + pyridoxine 5'-phosphate in the cytoplasm. pyridoxine kinase, encoded by BUD16.
- oxygen + pyridoxine 5'-phosphate => hydrogen peroxide + pyridoxal 5'-phosphate in the cytoplasm. pyridoxine 5'-phosphate oxidase, encoded by PDX3. rxnDirection curated (PR #227)